Pathway: Acarbose and validamycin biosynthesis - Streptococcus pneumoniae gamPNI0373 (virulent serotype 1)
KEGG pathway spng00525
Organism: Streptococcus pneumoniae gamPNI0373 (virulent serotype 1) (Prokaryotes > Bacteria > Bacilli > Streptococcus)
Derived from the reference map by orthology, which does not show that the pathway is active here.
Class: Metabolism > Biosynthesis of other secondary metabolites

Reactions:
* D-Glucose 1-phosphate => dTDP-glucose. dTTP + D-Glucose 1-phosphate <=> Diphosphate + dTDP-glucose (R02328, EC 2.7.7.24). Catalysed by glucose-1-phosphate thymidylyltransferase: rmlA (HMPREF1038_00410).
* dTDP-glucose => dTDP-4-oxo-6-deoxy-D-glucose. dTDP-glucose <=> dTDP-4-oxo-6-deoxy-D-glucose + H2O (R06513, EC 4.2.1.46). Catalysed by dTDP-glucose 4,6-dehydratase: HMPREF1038_00412.

Compounds on the reference map, across all species:
D-Glucose 1-phosphate; dTDP-glucose; dTDP-4-amino-4,6-dideoxy-D-glucose; Acarbose; dTDP-4-oxo-6-deoxy-D-glucose; Validamycin A; 2-epi-5-epi-Valiolone; 2-epi-5-epi-Valiolone 7-phosphate; 5-epi-Valiolone 7-phosphate; 5-epi-Valiolone; 2-Keto-5-epi-valiolone; Valienone; Valienone 7-phosphate; Salbostatin; Cetoniacytone A; Validoxylamine A; alpha-D-Sedoheptulopyranose 7-phosphate; Acarbose 7IV-phosphate; 5-epi-Valiolol 7-phosphate; 1-epi-Valienol 7-phosphate; 1,7-Diphospho-1-epi-valienol; NDP-1-epi-valienol 7-phosphate; dTDP-acarviose-7-phosphate; 1-epi-Valienol 1-phosphate; NDP-1-epi-valienol; Salbostatin 6'-phosphate; Validamine 7-phosphate; Validone 7-phosphate; Validoxylamine A 7'-phosphate; 2-Amino-5-epi-valiolone; 2-Aminovalienone; Cetoniacytone B; Validamycin B; Valienol 1-phosphate; GDP-valienol; Valienol 7-phosphate

Related pathways:
* Pentose phosphate pathway; Amino sugar and nucleotide sugar metabolism
